# Fucose and Rhamnose Degradation (SMP0406075)

Organism: Fusobacterium nucleatum subsp. animalis 7_1
Category: Metabolite Pathway / Metabolic
Propagated by homology from SMP0000846

## Summary
In E. coli, L-fucose and L-rhamnose are metabolized through parallel pathways. The pathways converge after their corresponding aldolase reactions yielding the same products: lactaldehye. Proton symporter can facilitate the import of alpha-L-rhamnopyranose, methylpentose and beta-L-rhamnopyranose into cell for further metabolism, which allow E.coli to grow with carbon and energy. For alpha-L-rhamnopyranose, it is isomerized by a l-rhamnose mutarotase resulting in a beta-L-rhamnopyranose which is then isomerized into a keto-L-rhamnulose by a l-rhamnose isomerase. The keto-L-rhamnulose spontaneously changes into a L-rhamnulofuranose which is phosphorylated by a rhamnulokinase resulting in a L-rhamnulose 1-phosphate. This compound reacts with a rhamnulose-1-phosphate aldolase resulting in a dihydroxyacetone phosphate and a lactaldehyde. For beta-L-rhamnopyranose, it is isomerized by a L-fucose mutarotase resulting in a alpha-L-fucopyranose. This compound is then isomerized by an L-fucose isomerase resulting in a L-fuculose which in turn gets phosphorylated into an L-fuculose 1-phosphate through an L-fuculokinase. The compound L-fuculose 1-phosphate reacts with an L-fuculose phosphate aldolase through a dihydroxyacetone phosphate and a lactaldehyde. Two pathways can both be used for degrading L-lactaldehyde, which the aerobic pathway facilitates the conversion from L-lactic acid to pyruvic acid via L-lactate dehydrogenase, and the anaerobic pathway facilitates conversion from lactaldehyde to propane-1,2-diol via lactaldehyde reductase. Under aerobic conditions, L-lactaldehyde is oxidized in two steps to pyruvate, thereby channeling all the carbons from fucose or rhamnose into central metabolic pathways. Under anaerobic conditions, L-lactaldehyde is reduced to L-1,2-propanediol, which is secreted into the environment.